Pathway: Mycolic acid biosynthesis - Streptomyces sp. BRB040
KEGG pathway stbr00074
Organism: Streptomyces sp. BRB040 (Prokaryotes > Bacteria > Actinomycetota > Streptomyces)
Projected from a reference pathway through KEGG orthologs, so not all of it need apply to this organism.
Only part of this genome's gene assignments is listed here.
Class: Metabolism > Lipid metabolism

Mycolic acids are alpha-alkyl, beta-hydroxy long-chain fatty acids, which are essential components of the cell walls of mycobacteria and related bacteria such as Nocardia and Rhodococcus. The structures of mycolic acids are composed of a meromycolic chain and an alpha-branch. Functional groups and carbon chain lengths vary depending on the genus, species and strain levels of bacteria. Corynebacteria also synthesize mycolic acids, called corynomycolic acids, which are shorter and less modified than mycobacterial mycolic acids. In mycobacteria, the biosynthetic pathway starts with de novo synthesis and elongation of fatty acids by FAS I and FAS II, respectively. FAS II products undergo further elongation, desaturation and modification to produce meromycolic acids, while carboxylation of very-long-chain acyl-CoA further elongated by FAS I yields carboxyacyl-CoA (alpha-branch). Mycolic beta-ketoester formed by condensation of the activated meromycolic chain and the carboxylated acyl chain, upon reduction, leads to the mature mycolate, TMM (trehalose monomycolate). Mycolyltransferase (Ag85) then catalyzes the transfer of a mycolate from TMM to the cell wall arabinogalactan and to other TMMs to form mAGP and TDM (trehalose dimycolate), respectively.

Reactions
  Long-chain trans-2-enoyl-[acyl-carrier protein] => Long-chain acyl-[acyl-carrier protein]. Long-chain acyl-[acyl-carrier protein] + NAD+ <=> Long-chain trans-2-enoyl-[acyl-carrier protein] + NADH + H+ (R13261, EC 1.3.1.118). Catalysed by meromycolic acid enoyl-[acyl-carrier protein] reductase: fabI (ABDE16_28220).
  Very-long-chain trans-2-enoyl-[acyl-carrier protein] => Very-long-chain acyl-[acyl-carrier protein]. Very-long-chain acyl-[acyl-carrier protein] + NAD+ <=> Very-long-chain trans-2-enoyl-[acyl-carrier protein] + NADH + H+ (R13265, EC 1.3.1.118). Catalysed by meromycolic acid enoyl-[acyl-carrier protein] reductase: fabI.
  Ultra-long-chain mono-unsaturated trans-2-enoyl-[acyl-carrier protein] => Ultra-long-chain mono-unsaturated acyl-[acyl-carrier protein]. Ultra-long-chain mono-unsaturated acyl-[acyl-carrier protein] + NAD+ <=> Ultra-long-chain mono-unsaturated trans-2-enoyl-[acyl-carrier protein] + NADH + H+ (R13269, EC 1.3.1.118). Catalysed by meromycolic acid enoyl-[acyl-carrier protein] reductase: fabI.
  Ultra-long-chain di-unsaturated trans-2-enoyl-[acyl-carrier protein] => Ultra-long-chain di-unsaturated acyl-[acyl-carrier protein]. Ultra-long-chain di-unsaturated acyl-[acyl-carrier protein] + NAD+ <=> Ultra-long-chain di-unsaturated trans-2-enoyl-[acyl-carrier protein] + NADH + H+ (R13273, EC 1.3.1.118). Catalysed by meromycolic acid enoyl-[acyl-carrier protein] reductase: fabI.

Other genes on the map
  ABDE16_05400: acyl-ACP desaturase [K03921; EC 1.14.19.2, 1.14.19.11, 1.14.19.26]
